One subsystem of RA11 (SystemsBioinformatics/pub-data), a genome-scale metabolic model of Pseudomonas putida KT2440: 4 reactions and 3 genes.

reaction | equation | compartment | EC | gene rule | PMID
cobinamide adenosyltransferase | ATP + cobinamide => adenosylcobinamide + PPPi | system | 2.5.1.17 | PP_1672 | -
ATP:adenosylcobinamide phosphotransferase | adenosylcobinamide + ATP => adenosyl-cobinamide phosphate + ADP + H+ | system | 2.7.1.156 | PP_1678 | -
cobinamide phosphate guanylyltransferase;GTP:adenosylcobinamide-phosphate guanylyltransferase | adenosyl-cobinamide phosphate + GTP + H+ => adenosylcobinamide-GDP + diphosphate | system | 2.7.7.62 | PP_1678 | -
nicotinate D-ribonucleotide:5,6-dimethylbenzimidazole phospho-D-ribosyltransferase;nicotinate-nucleotide--dimethylbenzimidazole phosphoribosyltransferase | 5,6-dimethylbenzimidazole + beta-nicotinate D-ribonucleotide => alpha-ribazole 5'-phosphate + nicotinate + H+ | system | 2.4.2.21 | PP_1679 | -

Genes: PP_1678, PP_1672, PP_1679

Subsystem: adenosylcobalamin salvage from cobinamide I